One subsystem of SRR9220106.asm1 (Gibbons-Lab/2021_microbiome_course_data), a genome-scale metabolic model of an organism or community that the file does not name: 4 reactions and 7 genes.
The model file names no subsystems; reactions are grouped by the subsystem or pathway that their identifiers have in BiGG, VMH, KEGG or MetaCyc, so a group may be only a fragment of its pathway.

reaction | equation | compartment | EC | gene rule | PMID
FRD5 | Fumarate + Menaquinol 6 -> Menaquinone 6 + Succinate | cytosol | 1.3.99.1 | k141_217_133 | -
Pyruvate carboxylase | ATP + Bicarbonate + Pyruvate -> ADP + H+ + Oxaloacetate + Phosphate | cytosol | 6.4.1.1 | k141_234_25 or k141_234_26 | -
Pyruvate dehydrogenase (dihydrolipoamide dehydrogenase) reversible | Dihydrolipoamide + NAD+ -> H+ + Lipoamide + NADH | cytosol | 1.8.1.4 | k141_141_87 or k141_183_77 or k141_441_62 | -
Oxoglutarate dehydrogenase (lipoamide) | 2-Oxoglutarate + H+ + Lipoamide <-> CO2 + S Succinyldihydrolipoamide | cytosol | 1.2.4.2 | k141_527_22 | -

Genes: k141_527_22, k141_217_133, k141_234_25, k141_234_26, k141_141_87, k141_183_77, k141_441_62

Subsystem: TCA cycle